# Galactose metabolism - Porphyrobacter sp. ULC335
KEGG pathway poru00052
Organism: Porphyrobacter sp. ULC335 (Prokaryotes > Bacteria > Alphaproteobacteria > Porphyrobacter)
Genes are placed on KEGG's reference pathway by orthology. The organism may not use every step.
Only part of this genome's gene assignments is listed here.
Class: Metabolism > Carbohydrate metabolism

Reactions:
UDP-alpha-D-galactose <=> UDP-glucose. UDP-glucose <=> UDP-alpha-D-galactose (R00291, EC 5.1.3.2). Catalysed by UDP-glucose 4-epimerase: galE (KVF90_00185).
